Nitrosomonas_europaea_ATCC_19718_SEED_model (chaplenf/microBiome-v2.1): Alanine, aspartate and glutamate metabolism
Organism: Nitrosomonas europaea ATCC 19718
13 reactions and 13 genes.
The model file names no subsystems; reactions are grouped by the subsystem or pathway that their identifiers have in BiGG, VMH, KEGG or MetaCyc, so a group may be only a fragment of its pathway.

1. L-Aspartic acid:oxygen oxidoreductase (deaminating), EC 1.4.3.2
   H2O + O2 + L-Aspartate => NH3 + H2O2 + Oxaloacetate  (cytosol)
   Genes: peg.1813

2. L-Aspartate:2-oxoglutarate aminotransferase, EC 2.6.1.1
   2-Oxoglutarate + L-Aspartate <=> L-Glutamate + Oxaloacetate  (cytosol)
   Genes: peg.759

3. L-Glutamine:D-fructose-6-phosphate aminotransferase (hexose, EC 2.6.1.16
   L-Glutamine + D-fructose-6-phosphate <=> L-Glutamate + D-Glucosamine phosphate  (cytosol)
   Genes: peg.202

4. L-Glutamate:NADP+ oxidoreductase (deaminating), EC 1.4.1.3
   H2O + NADP + L-Glutamate <=> NADPH + NH3 + 2-Oxoglutarate + H+  (cytosol)
   Genes: peg.1554

5. L-Glutamate:NADP+ oxidoreductase (transaminating), EC 1.4.1.13
   NADP + 2 L-Glutamate <=> NADPH + 2-Oxoglutarate + L-Glutamine + H+  (cytosol)
   Genes: peg.831

6. L-aspartate:L-glutamine amido-ligase (AMP-forming), EC 6.3.5.4
   H2O + ATP + L-Aspartate + L-Glutamine => PPi + AMP + L-Glutamate + L-Asparagine  (cytosol)
   Genes: peg.1722 and peg.1085

7. L-Glutamate:ammonia ligase (ADP-forming), EC 6.3.1.2
   ATP + NH3 + L-Glutamate => ADP + Phosphate + L-Glutamine + H+  (cytosol)
   Genes: peg.488

8. L-Alanine:NAD+ oxidoreductase (deaminating), EC 1.4.1.1
   H2O + NADH_C21H27N7O14P2 + L-Alanine <=> NADH + NH3 + Pyruvate + H+  (cytosol)
   Genes: peg.22

9. L-Alanine:glyoxylate aminotransferase, EC 2.6.1.44
   L-Alanine + Glyoxalate <=> Pyruvate + Glycine  (cytosol)
   Genes: peg.34

10. Succinate-semialdehyde:NADP+ oxidoreductase, EC 1.2.1.16
   H2O + NADP + 4-Oxobutanoate <=> NADPH + Succinate + 2 H+  (cytosol)
   Genes: peg.1914

11. Succinate-semialdehyde:NAD+ oxidoreductase, EC 1.2.1.16
   H2O + NADH_C21H27N7O14P2 + 4-Oxobutanoate <=> NADH + Succinate + 2 H+  (cytosol)
   Genes: peg.1914

12. L-Citrulline:L-aspartate ligase (AMP-forming), EC 6.3.4.5
   ATP + L-Aspartate + Citrulline <=> PPi + AMP + L-Argininosuccinate  (cytosol)
   Genes: peg.1377

13. N-(L-Argininosuccinate) arginie-lyase, EC 4.3.2.1
   L-Argininosuccinate <=> L-Arginine + Fumarate  (cytosol)
   Genes: peg.1775